The Consensus Genome-Scale Metabolic Model of Yeast (hongzhonglu/digital_cell_course): Pyruvate metabolism
Organism: Saccharomyces cerevisiae S288C
11 reactions and 15 genes.

reaction | equation | compartment | EC | gene rule | PMID
r_0112: acetyl-CoA synthetase | acetate + ATP + coenzyme A => acetyl-CoA + AMP + diphosphate | cytoplasm | 6.2.1.1 | ACS1 or ACS2 | 8910545
r_0114: acetyl-CoA synthetase nuclear | acetate + ATP + coenzyme A => acetyl-CoA + AMP + diphosphate | nucleus | 6.2.1.1 | ACS2 | 16857587
r_0543: homocitrate synthase | 2-oxoglutarate + acetyl-CoA + H2O => coenzyme A + H+ + homocitrate | nucleus | 2.3.3.14 | LYS21 or LYS20 | -
r_0553: hydroxyacylglutathione hydrolase | (R)-S-lactoylglutathione + H2O => (R)-lactate + glutathione + H+ | cytoplasm | 3.1.2.6 | GLO2 | -
r_0001: (R)-lactate:ferricytochrome-c 2-oxidoreductase | (R)-lactate [cytoplasm] + 2 ferricytochrome c [mitochondrion] => 2 ferrocytochrome c [mitochondrion] + pyruvate [cytoplasm] | several | 1.1.2.4, 1.1.99.- | (DLD1 and CYC7) or (DLD1 and CYC1) or (CYC7 and DLD3) or (DLD3 and CYC1) | -
r_0958: pyruvate carboxylase | ATP + bicarbonate + pyruvate => ADP + H+ + oxaloacetate + phosphate | cytoplasm | 6.4.1.1 | PYC2 or PYC1 | -
r_0688: L-lactaldehyde:NADP+ 1-oxidoreductase | H+ + methylglyoxal + NADPH => (S)-lactaldehyde + NADP(+) | cytoplasm | 1.1.1.-, 1.1.1.21, 1.1.1.265, 1.1.1.283 | GRE3 or GRE2 | 12722185
r_0719: malic enzyme (NADP) | (S)-malate + NADP(+) => carbon dioxide + NADPH + pyruvate | mitochondrion | 1.1.1.38 | MAE1 | 9603875, 15491864, 22851014
r_4755: (R)-2-hydroxyglutarate:pyruvate oxidoreductase | pyruvate + 2-hydroxyglutarate => (R)-lactate + 2-oxoglutarate | mitochondrion | 1.1.99.40 | DLD2 or DLD3 | -
r_0002: (R)-lactate:ferricytochrome-c 2-oxidoreductase | (R)-lactate + 2 ferricytochrome c => 2 ferrocytochrome c + pyruvate | mitochondrion | 1.1.2.4, 1.1.99.- | (DLD2 and CYC7) or (DLD2 and CYC1) | -
r_1838: homocitrate synthase | 2-oxoglutarate + acetyl-CoA + H2O => coenzyme A + H+ + homocitrate | mitochondrion | 2.3.3.14 | LYS21 or LYS20 | -